One subsystem of Leptolyngbya_sp.O-77 (paromita98/RECONSTRUCTION-OF-GENOME-SCALE-METABOLIC-MODEL), a genome-scale metabolic model of an organism or community that the file does not name: 3 reactions and 4 genes.

- H+ + NADH + Maleylacetate → NAD + 3-Oxoadipate in the cytosol. 3-oxoadipate:NAD+ oxidoreductase (EC 1.3.1.32), encoded by NZ_AP017367_1_1610147_1608759 or NZ_AP017367_1_3377045_3378466 or NZ_AP017367_1_3406301_3404772 or NZ_AP017367_1_834829_833447.
- H+ + NADPH + Maleylacetate → NADP + 3-Oxoadipate in the cytosol. 3-oxoadipate:NADP+ oxidoreductase (EC 1.3.1.32), encoded by NZ_AP017367_1_1610147_1608759 or NZ_AP017367_1_3377045_3378466 or NZ_AP017367_1_3406301_3404772 or NZ_AP017367_1_834829_833447.
- H+ + NADH + 5-Methylmaleylacetate → NAD + 2-Methyl-3-oxoadipate in the cytosol. maleylacetate reductase (EC 1.3.1.32), encoded by NZ_AP017367_1_1610147_1608759 or NZ_AP017367_1_3377045_3378466 or NZ_AP017367_1_3406301_3404772 or NZ_AP017367_1_834829_833447.

Genes: NZ_AP017367_1_1610147_1608759, NZ_AP017367_1_3377045_3378466, NZ_AP017367_1_3406301_3404772, NZ_AP017367_1_834829_833447

Subsystem: gamma-hexachlorocyclohexane degradation